acAcidi (celawson87/reverseEcology): Glycerolipid metabolism
Organism: an organism or community that the file does not name
3 reactions and 15 genes.
The model file names no subsystems; reactions are grouped by the subsystem or pathway that their identifiers have in BiGG, VMH, KEGG or MetaCyc, so a group may be only a fragment of its pathway.

- NAD + Glycerol <=> NADH + H+ + D-Glyceraldehyde in the cytosol. Glycerol:NAD+ oxidoreductase (EC 1.1.1.-, 1.1.1.1, 1.1.1.21), encoded by acAcidi_CDS_4439 or acAcidi_CDS_4438 or acAcidi_CDS_4210.
- H2O + NAD + D-Glyceraldehyde => NADH + 2 H+ + Glycerate in the cytosol. D-Glyceraldehyde:NAD+ oxidoreductase (EC 1.2.1.3), encoded by acAcidi_CDS_4591 or acAcidi_CDS_3454 or acAcidi_CDS_5273.
- ATP + Glycerol <=> ADP + Glycerol-3-phosphate in the cytosol. ATP:glycerol 3-phosphotransferase (EC 2.7.1.30), encoded by acAcidi_CDS_3960 or acAcidi_CDS_4782 or acAcidi_CDS_3680 or acAcidi_CDS_2945 or acAcidi_CDS_5062 or acAcidi_CDS_3975 or acAcidi_CDS_4505 or acAcidi_CDS_5077 or acAcidi_CDS_3569.